Organism: Rattus norvegicus
Category: Metabolic

## Summary
A triglyceride (TG, triacylglycerol, TAG, or triacylglyceride) is an ester derived from glycerol and three fatty acids. Triglycerides are the main constituents of body fat in humans and other animals, as well as vegetable fat. They are also present in the blood to enable the bidirectional transference of adipose fat and blood glucose from the liver, and are a major component of human skin oils (Wikipedia). De novo biosynthesis of triglycerides is also known as the phosphatidic acid pathway, and it is mainly associated with the liver and adipose tissue. All membrane-localized enzymes are coloured dark green in the image. First, dihydroxyacetone phosphate (or glycerone phosphate) from glycolysis is used by the cytosolic enzyme glycerol-3-phosphate dehydrogenase [NAD(+)] to synthesize sn-glycerol 3-phosphate. Second, the mitochondrial outer membrane enzyme glycerol-3-phosphate acyltransferase esterifies an acyl-group to the sn-1 position of sn-glycerol 3-phosphate to form 1-acyl-sn-glycerol 3-phosphate (lysophosphatidic acid or LPA). The next three steps are localized to the endoplasmic reticulum membrane. The enzyme 1-acyl-sn-glycerol-3-phosphate acyltransferase converts LPA into phosphatidic acid (1,2-diacyl-sn-glycerol 3-phosphate) by esterifying an acyl-group to the sn-2 position of the glycerol backbone. Next, magnesium-dependent phosphatidate phosphatase catalyzes the conversion of phosphatidic acid into diacylglycerol. Last, the enzyme diacylglycerol O-acyltransferase synthesizes triacylglycerol from diacylglycerol and a fatty acyl-CoA.

## Proteins
Glycerol-3-phosphate dehydrogenase [NAD(+)] (Gpd1l, D3ZAP9); Glycerol-3-phosphate acyltransferase 2, mitochondrial (Gpat2, D3ZI76); 1-acylglycerol-3-phosphate O-acyltransferase 1; Lipin 2; Diacylglycerol O-acyltransferase 1 (Dgat1, Q9ERM3)

## Metabolites
Coenzyme A; DG(19:0/i-24:0/0:0); Dihydroxyacetone phosphate; Glycerol 3-phosphate; Hydrogen Ion; Isotetracosanoyl-CoA; Isotetradecanoyl-CoA; LPA(19:0/0:0); NAD; NADH; Nonadecanoyl-CoA; PA(19:0/i-24:0); Phosphate; TG(19:0/i-24:0/i-14:0); Water

## Reactions and transport
1. NADH + Dihydroxyacetone phosphate + Hydrogen Ion => NAD + Glycerol 3-phosphate; catalyst: Glycerol-3-phosphate dehydrogenase [NAD(+)], cytoplasmic (Gpd1l)
2. Nonadecanoyl-CoA + Glycerol 3-phosphate => Coenzyme A + LPA(19:0/0:0); catalyst: Glycerol-3-phosphate acyltransferase 2, mitochondrial (Gpat2)
3. Transport: LPA(19:0/0:0) [Mitochondrial Outer Membrane] => LPA(19:0/0:0) [Endoplasmic Reticulum Membrane]
4. Isotetracosanoyl-CoA + LPA(19:0/0:0) => Coenzyme A + PA(19:0/i-24:0); catalyst: 1-acylglycerol-3-phosphate O-acyltransferase 1
5. Water + PA(19:0/i-24:0) => DG(19:0/i-24:0/0:0) + Phosphate; catalyst: Lipin 2
6. DG(19:0/i-24:0/0:0) + Isotetradecanoyl-CoA => Coenzyme A + TG(19:0/i-24:0/i-14:0); catalyst: Diacylglycerol O-acyltransferase (Dgat1)

## Linked pathways
Glycolysis via Dihydroxyacetone phosphate

Pathway: De Novo Triacylglycerol Biosynthesis TG(19:0/i-24:0/i-14:0) (SMP0105373, PW106414)